AGORA2 Pseudomonas stutzeri DSM 10701: Vitamin B12 metabolism
Organism: Pseudomonas stutzeri DSM 10701
19 reactions and 18 genes.
Reactions are grouped by the subsystem they have in other AGORA2 strains.

- ATP + Cobinamide + H+ ⇌ Adenosyl cobinamide + triphosphate(5-) in the cytoplasm. Cobinamide adenyltransferase (EC 2.5.1.17), encoded by PSJM300_RS09310. MetaNetX MNXR81868.
- Adenosyl cobinamide + ATP → Adenosyl cobinamide phosphate + ADP + H+ in the cytoplasm. Adenosyl cobinamide kinase (EC 2.7.1.156), encoded by PSJM300_RS09340. MetaNetX MNXR81559.
- Adenosyl cobinamide phosphate + GTP + H+ → Adenosine-GDP-cobinamide + Diphosphate in the cytoplasm. Adenosyl cobinamide phosphate guanyltransferase (EC 2.7.1.156), encoded by 1123519.7.1864_35.peg. MetaNetX MNXR356.
- Adenosine-GDP-cobinamide + N1-(alpha-D-ribosyl)-5,6-dimethylbenzimidazole → Adenosylcobalamin + GMP + H+ in the cytoplasm. Adenosylcobalamin 5-phosphate synthase (EC 3.1.3.73), encoded by 1123519.7.3202_38.peg. MetaNetX MNXR81563.
- Adenosyl cobinamide + GTP → Adenosyl cobinamide phosphate + GDP + H+ in the cytoplasm. Adenosyl cobinamide kinase (GTP) (EC 2.7.1.156), encoded by PSJM300_RS09340. MetaNetX MNXR85460.
- 2 S-Adenosyl-L-methionine + Coproporphyrinogen III → 2 CO2 + 2 5-Deoxyadenosine + 2 L-methionine + Protoporphyrinogen IX in the cytoplasm. Oxygen Independent coproporphyrinogen-III oxidase (EC 1.3.99.22), encoded by PSJM300_RS12120 or PSJM300_RS09835. MetaNetX MNXR1273.
- 3 Fumarate + Protoporphyrinogen IX → Protoporphyrin + 3 Succinate in the cytoplasm. protoporphyrinogen oxidase (anaerobic) (EC 1.3.3.4), no gene assigned. MetaNetX MNXR69778.
- 2 ATP + Cobyrinate + 2 L-glutamine + H2O → 2 ADP + Cob(II)yrinate a,c diamide + 2 L-glutamate + H+ + Diphosphate in the cytoplasm. Cob(II)yrinate a,c-diamide synthase (glutamine-hydrolysing) (EC 6.3.1.-), encoded by 1123519.7.1859_28.peg. MetaNetX MNXR82083.
- 2 Cob(II)yrinate a,c diamide + NADH → 2 Cob(I)yrinate a,c diamide + H+ + NAD+ in the cytoplasm. cob(II)yrinic acid a,c-diamide reductase (EC 1.16.8.1), encoded by PSJM300_RS09320. MetaNetX MNXR71302.
- ATP + Cob(I)yrinate a,c diamide + H+ → Adenosyl cobyrinate diamide + triphosphate(5-) in the cytoplasm. cob(I)yrinic acid a,c-diamide adenosyltransferase (EC 2.5.1.17), encoded by 1123519.7.1858_29.peg or 1123519.7.2950_30.peg. MetaNetX MNXR82082.
- Adenosyl cobyrinate diamide + 4 ATP + 4 L-glutamine + 4 H2O → adenosyl-cobyric acid + 4 ADP + 4 L-glutamate + 4 H+ + 4 phosphate in the cytoplasm. adenosylcobyric acid synthase (glutamine-hydrolysing) (EC 6.3.5.10), encoded by 1123519.7.1863.peg. MetaNetX MNXR81554.
- adenosyl-cobyric acid + D-1-Aminopropan-2-ol O-phosphate + ATP → Adenosyl cobinamide phosphate + ADP + H+ + phosphate in the cytoplasm. adenosylcobinamide-phosphate synthase (EC 6.3.1.10), encoded by 1123519.7.1861_33.peg. MetaNetX MNXR469.
- 2 ATP + 2 L-glutamine + H2O + Hydrogenobyrinate → 2 ADP + 2 L-glutamate + H+ + Hydrogenobyrinate a,c diamide + Diphosphate in the cytoplasm. Hydrogenobyrinate  <=> Hydrogenobyrinate a,c diamide (EC 6.3.5.9, 6.3.5.11), encoded by 1123519.7.1859_28.peg. MetaNetX MNXR69835.
- N1-(5-Phospho-alpha-D-ribosyl)-5,6-dimethylbenzimidazole + H2O → phosphate + N1-(alpha-D-ribosyl)-5,6-dimethylbenzimidazole in the cytoplasm. alpha-ribazole 5-phosphate phosphatase (EC 3.1.3.-), encoded by PSJM300_RS15985. MetaNetX MNXR4671.
- H+ + L-Threonine O-3-phosphate → D-1-Aminopropan-2-ol O-phosphate + CO2 in the cytoplasm. threonine-phosphate decarboxylase (EC 4.1.1.81), encoded by 1123519.7.1862.peg. MetaNetX MNXR5061.
- S-Adenosyl-L-methionine + Uroporphyrinogen III ⇌ S-Adenosyl-L-homocysteine + H+ + Precorrin 1 in the cytoplasm. S adenosyl L methionine uroporphyrinogen III C methyltransferase, encoded by PSJM300_RS11890 or PSJM300_RS03175. MetaNetX MNXR5475.
- S-Adenosyl-L-methionine + Precorrin 1 ⇌ S-Adenosyl-L-homocysteine + dihydrosirohydrochlorin in the cytoplasm. S adenosyl L methionine precorrin 1 C methyltransferase, encoded by PSJM300_RS03175 or PSJM300_RS11890. MetaNetX MNXR6043.
- dihydrosirohydrochlorin + NAD+ → H+ + NADH + sirohydrochlorin in the cytoplasm. sirohydrochlorin dehydrogenase (NAD) (EC 1.3.1.76, 2.1.1.107), encoded by 1123519.7.2377_1_2.peg or 1123519.7.2377_1_2.peg or 1123519.7.645_2.peg. MetaNetX MNXR69898.
- Fe2+ + sirohydrochlorin → 3 H+ + Siroheme in the cytoplasm. sirohydrochlorin ferrochelatase (EC 2.1.1.107, 1.3.1.76, 4.99.1.4), encoded by PSJM300_RS11890. MetaNetX MNXR69900.